Carbon fixation pathways in prokaryotes - Treponema pallidum subsp. pallidum Sea 81-4
KEGG pathway tpas00720
Organism: Treponema pallidum subsp. pallidum Sea 81-4 (Prokaryotes > Bacteria > Spirochaetota > Treponema)
Derived from the reference map by orthology, which does not show that the pathway is active here.
Only part of this genome's gene assignments is listed here.
Class: Metabolism > Energy metabolism

Phosphate acetyltransferase-acetate kinase pathway, acetyl-CoA => acetate (module M00579, complete in this genome)
(1) Acetyl-CoA <=> Acetyl phosphate. Acetyl-CoA + Orthophosphate <=> CoA + Acetyl phosphate (R00230, EC 2.3.1.8). Catalysed by phosphate acetyltransferase: TPSea814_000094.
(2) Acetyl phosphate <=> Acetate. ATP + Acetate <=> ADP + Acetyl phosphate (R00315, EC 2.7.2.1). Catalysed by acetate kinase: TPSea814_000476.

Further reactions
  Acetyl-CoA => Pyruvate. 2 Reduced ferredoxin + Acetyl-CoA + CO2 + 2 H+ <=> 2 Oxidized ferredoxin + Pyruvate + CoA (R01196, EC 1.2.7.1). Catalysed by pyruvate-ferredoxin/flavodoxin oxidoreductase: TPSea814_000939.
  Acetyl-CoA => Pyruvate. Pyruvate + CoA + Oxidized flavodoxin <=> Acetyl-CoA + CO2 + Reduced flavodoxin (R10866, EC 1.2.8.1). Catalysed by pyruvate-ferredoxin/flavodoxin oxidoreductase: TPSea814_000939.
  Pyruvate => Phosphoenolpyruvate. ATP + Pyruvate + Orthophosphate <=> AMP + Phosphoenolpyruvate + Diphosphate (R00206, EC 2.7.9.1). Catalysed by pyruvate, orthophosphate dikinase: TPSea814_000746.
  10-Formyltetrahydrofolate => 5,10-Methenyltetrahydrofolate. 5,10-Methenyltetrahydrofolate + H2O <=> 10-Formyltetrahydrofolate + H+ (R01655, EC 3.5.4.9). Catalysed by methylenetetrahydrofolate dehydrogenase (NADP+) / methenyltetrahydrofolate cyclohydrolase: TPSea814_000732.
  5,10-Methenyltetrahydrofolate => 5,10-Methylenetetrahydrofolate. 5,10-Methylenetetrahydrofolate + NADP+ <=> 5,10-Methenyltetrahydrofolate + NADPH (R01220, EC 1.5.1.5). Catalysed by methylenetetrahydrofolate dehydrogenase (NADP+) / methenyltetrahydrofolate cyclohydrolase: TPSea814_000732.

Modules complete in this genome
  Phosphate acetyltransferase-acetate kinase pathway, acetyl-CoA => acetate (M00579)
